One subsystem of AGORA2 Streptococcus mutans 24, a genome-scale metabolic model of Streptococcus mutans 24, version 2.01: 13 reactions and 20 genes.

1. 3-deoxy-D-arabino-heptulosonate 7-phosphate synthetase, EC 4.1.2.15
   D-Erythrose 4-phosphate + H2O + Phosphoenolpyruvate => 2-Dehydro-3-deoxy-D-arabino-heptonate 7-phosphate + phosphate  (cytosol)
   MetaNetX MNXR1486

2. 3-dehydroquinate synthase, EC 4.2.3.4
   2-Dehydro-3-deoxy-D-arabino-heptonate 7-phosphate => 3-Dehydroquinate + phosphate  (cytosol)
   Genes: WP_002308136.1 or SMU99_RS08390
   MetaNetX MNXR1594

3. 3-dehydroquinate dehydratase, irreversible, EC 4.2.1.10
   3-Dehydroquinate => 3-Dehydroshikimate + H2O  (cytosol)
   Genes: SMU99_RS08380 or WP_002272410.1
   MetaNetX MNXR55233

4. shikimate dehydrogenase, EC 1.1.1.25
   3-Dehydroshikimate + H+ + NADPH <=> NADP+ + Shikimate  (cytosol)
   Genes: SMU99_RS08385 or WP_002308138.1
   MetaNetX MNXR55917

5. shikimate kinase, EC 2.7.1.71
   ATP + Shikimate => ADP + H+ + Shikimate 5-phosphate  (cytosol)
   Genes: 857107.3.251_1.peg
   MetaNetX MNXR4842

6. 3-phosphoshikimate 1-carboxyvinyltransferase, EC 2.5.1.19
   Phosphoenolpyruvate + Shikimate 5-phosphate <=> 5-O-(1-Carboxyvinyl)-3-phosphoshikimate + phosphate  (cytosol)
   Genes: 857107.3.252_6.peg
   MetaNetX MNXR4464

7. chorismate synthase, EC 4.2.3.5
   5-O-(1-Carboxyvinyl)-3-phosphoshikimate => chorismate + phosphate  (cytosol)
   Genes: 857107.3.255_9.peg
   MetaNetX MNXR1160

8. chorismate mutase, EC 5.4.99.5
   chorismate => Prephenate  (cytosol)
   Genes: 857107.3.1121_10.peg or 857107.3.705_10.peg
   MetaNetX MNXR1159

9. L-arogenate:2-oxoglutarate aminotransferase, EC 2.6.1.57
   L-Arogenate + Oxaloacetate <=> L-aspartate + Prephenate  (cytosol)
   Genes: 857107.3.1136_20.peg or 857107.3.1382_21.peg or 857107.3.1458_18.peg or 857107.3.224_21.peg or 857107.3.483_21.peg
   MetaNetX MNXR8691

10. prephenate dehydratase, EC 4.2.1.51
   H+ + Prephenate => CO2 + H2O + keto-phenylpyruvate  (cytosol)
   Genes: 857107.3.250_13.peg
   MetaNetX MNXR4404

11. Phenylalanine Transaminase, EC 2.6.1.1, 2.6.1.42, 2.6.1.5, 2.6.1.57, 2.6.1.58, 2.6.1.9
   2-Oxoglutarate + L-phenylalanine <=> L-glutamate + keto-phenylpyruvate  (cytosol)
   Genes: 857107.3.1136_20.peg or 857107.3.1382_21.peg or 857107.3.1458_18.peg or 857107.3.224_21.peg or 857107.3.483_21.peg
   Rhea 25155; KEGG R00694; MetaNetX MNXR102631

12. 3,4-Dihydroxy-L-phenylalanine:2-oxoglutarate aminotransferase
   2 L-dopa + 2 2-Oxoglutarate <=> 2 3-(4-hydroxyphenyl)pyruvate + 2 L-glutamate + O2  (cytosol)
   Genes: WP_002308690.1

13. L-Phenylalanine Carboxy-Lyase, EC 4.1.1.28, 4.1.1.53
   H+ + L-phenylalanine => CO2 + 2-phenylethanamine  (cytosol)
   Genes: ppc [WP_002266077.1] or SMU99_RS03565
   Rhea 19720; KEGG R00699; MetaNetX MNXR102650

Genes: 857107.3.1121_10.peg, 857107.3.705_10.peg, 857107.3.255_9.peg, WP_002308690.1, WP_002308136.1, SMU99_RS08390, SMU99_RS08380, WP_002272410.1, 857107.3.1136_20.peg, 857107.3.1382_21.peg, 857107.3.1458_18.peg, 857107.3.224_21.peg, 857107.3.483_21.peg, ppc, SMU99_RS03565, 857107.3.250_13.peg, 857107.3.252_6.peg, SMU99_RS08385, WP_002308138.1, 857107.3.251_1.peg

Subsystem: Phenylalanine metabolism